Valine, leucine, and isoleucine metabolism in Helicobacter pylori GAM246Ai
Subsystem of AGORA2 Helicobacter pylori GAM246Ai, a genome-scale metabolic model of Helicobacter pylori GAM246Ai, version 2.01. It holds 13 reactions and 7 genes.
Reactions are grouped by the subsystem they have in other AGORA2 strains.

- (S)-2-Aceto-2-hydroxybutanoate ⇌ (R)-3-Hydroxy-3-methyl-2-oxopentanoate in the cytoplasm. (S)-2-Aceto-2-hydroxybutanoate isomerase (EC 1.1.1.86, 5.4.99.3), encoded by WP_001947495.1 or HMPREF1409_RS07380 or HMPREF1409_RS07380 or WP_001947495.1.
- (R)-2,3-Dihydroxy-3-methylpentanoate + Nicotinamide adenine dinucleotide phosphate ⇌ (R)-3-Hydroxy-3-methyl-2-oxopentanoate + proton + Nicotinamide adenine dinucleotide phosphate - reduced in the cytoplasm. (R)-2,3-Dihydroxy-3-methylpentanoate:NADP+ oxidoreductase (EC 1.1.1.86), encoded by WP_001947495.1 or HMPREF1409_RS07380 or HMPREF1409_RS07380 or WP_001947495.1.
- 2-Oxoglutarate + L-isoleucine ⇌ 3-methyl-2-oxopentanoate + L-glutamate in the cytoplasm. Isoleucine Transaminase (EC 2.6.1.42), encoded by 1159037.3.689_18.peg.
- 3-methyl-2-oxopentanoate + Coenzyme A + Nicotinamide adenine dinucleotide → 2-methylbutanoyl-CoA(4-) + Carbon dioxide + Nicotinamide adenine dinucleotide - reduced in the cytoplasm. 2-oxoisovalerate dehydrogenase (acylating; 3-methyl-2-oxopentanoate) (EC 1.2.1.25), no gene assigned.
- 2-Oxoglutarate + L-leucine ⇌ 4-methyl-2-oxopentanoate + L-glutamate in the cytoplasm. Leucine Transaminase (EC 2.6.1.42, 2.6.1.6, 2.6.1.67), encoded by 1159037.3.689_18.peg.
- 4-methyl-2-oxopentanoate + Coenzyme A + Nicotinamide adenine dinucleotide ⇌ Carbon dioxide + Isovaleryl-CoA + Nicotinamide adenine dinucleotide - reduced in the cytoplasm. 2-oxoisovalerate dehydrogenase (acylating; 4-methyl-2-oxopentaoate) (EC 1.2.1.25), no gene assigned.
- 2-Oxoglutarate + L-valine ⇌ 3-methyl-2-oxobutanoate + L-glutamate in the cytoplasm. Valine Transaminase (EC 2.6.1.42, 2.6.1.6), encoded by 1159037.3.689_18.peg.
- (R)-2,3-Dihydroxy-3-methylbutanoate + Nicotinamide adenine dinucleotide phosphate ⇌ (S)-2-Acetolactate + proton + Nicotinamide adenine dinucleotide phosphate - reduced in the cytoplasm. ketol-acid reductoisomerase (2,3-dihydroxy-3-methylbutanoate) (EC 1.1.1.86), encoded by 1159037.3.328.peg.
- (S)-2-Acetolactate ⇌ 2-Oxo-3-hydroxyisovalerate in the cytoplasm. (S)-2-Acetolactate isomerase (EC 5.4.99.3, 1.1.1.86), encoded by 1159037.3.328.peg.
- (R)-2,3-Dihydroxy-3-methylbutanoate + Nicotinamide adenine dinucleotide phosphate ⇌ 2-Oxo-3-hydroxyisovalerate + proton + Nicotinamide adenine dinucleotide phosphate - reduced in the cytoplasm. ketol-acid reductoisomerase (2,3-dihydroxy-3-methylbutanoate) (EC 1.1.1.86), encoded by 1159037.3.328.peg.
- (S)-2-Aceto-2-hydroxybutanoate + proton + Nicotinamide adenine dinucleotide phosphate - reduced ⇌ (R)-2,3-Dihydroxy-3-methylpentanoate + Nicotinamide adenine dinucleotide phosphate in the cytoplasm. ketol-acid reductoisomerase (2-Acetolactate) (EC 1.1.1.86), encoded by 1159037.3.328.peg.
- 2-methylacetoacetyl-CoA(4-) + Coenzyme A → Acetyl-CoA + Propanoyl-CoA in the cytoplasm. 2-Methylacetyl-CoA thiolase (EC 2.3.1.16), encoded by HMPREF1409_RS06625.
- Acetoacetate + Succinyl-CoA ⇌ Acetoacetyl-CoA + Succinate in the cytoplasm. 3-oxoacid CoA-transferase (Succinyl-CoA: acetoacetate) (EC 2.8.3.5), encoded by HMPREF1409_RS06635 or HMPREF1409_RS06630.

Genes: WP_001947495.1, HMPREF1409_RS07380, 1159037.3.328.peg, 1159037.3.689_18.peg, HMPREF1409_RS06625, HMPREF1409_RS06635, HMPREF1409_RS06630